A KEGG organism pathway
Organism: Sphingobium sp. EP60837 (Prokaryotes > Bacteria > Alphaproteobacteria > Sphingobium)
Derived from the reference map by orthology, which does not show that the pathway is active here.

Reactions
  Benzoyl phosphate => Benzoate. Benzoyl phosphate + H2O <=> Benzoate + Orthophosphate (R01421, EC 3.6.1.7). Catalysed by acylphosphatase: EP837_00231.
  Vanillate => 3,4-Dihydroxybenzoate. Vanillate + Oxygen + NADH + H+ <=> 3,4-Dihydroxybenzoate + NAD+ + H2O + Formaldehyde (R05274, EC 1.14.13.82). Catalysed by vanillate monooxygenase: vanA (EP837_03492).
  3,4-Dihydroxybenzoate => 4-Carboxy-2-hydroxymuconate semialdehyde. 3,4-Dihydroxybenzoate + Oxygen <=> 4-Carboxy-2-hydroxymuconate semialdehyde (R01632, EC 1.13.11.8). Catalysed by protocatechuate 4,5-dioxygenase, alpha chain: EP837_03493; protocatechuate 4,5-dioxygenase, beta chain: ligB (EP837_03494).
  4-Nitrophenol => p-Benzoquinone. p-Benzoquinone + Nitrite + NADP+ + H2O <=> 4-Nitrophenol + Oxygen + NADPH + H+ (R05258, EC 1.14.13.167). Catalysed by 4-nitrocatechol/4-nitrophenol 4-monooxygenase: EP837_03851.
  Crotonoyl-CoA => (S)-3-Hydroxybutanoyl-CoA. (S)-3-Hydroxybutanoyl-CoA <=> Crotonoyl-CoA + H2O (R03026, EC 4.2.1.17). Catalysed by enoyl-CoA hydratase: EP837_02566.
  Benzamide => Benzoate. Benzamide + H2O <=> Benzoate + Ammonia (R05590, EC 3.5.1.4). Catalysed by amidase: amiE (EP837_03638).
  3-O-Methylgallate => 2-Pyrone-4,6-dicarboxylate. 3-O-Methylgallate + Oxygen <=> 2-Pyrone-4,6-dicarboxylate + Methanol (R04280, EC 1.13.11.8). Catalysed by protocatechuate 4,5-dioxygenase, alpha chain: EP837_03493; protocatechuate 4,5-dioxygenase, beta chain: ligB.
  2-Pyrone-4,6-dicarboxylate => (1E)-4-Oxobut-1-ene-1,2,4-tricarboxylate. 2-Pyrone-4,6-dicarboxylate + H2O <=> (1E)-4-Oxobut-1-ene-1,2,4-tricarboxylate (R04277, EC 3.1.1.57). Catalysed by 2-pyrone-4,6-dicarboxylate lactonase: ligI (EP837_03485).
  Gallate => (1E)-4-Oxobut-1-ene-1,2,4-tricarboxylate. Gallate + Oxygen <=> (1E)-4-Oxobut-1-ene-1,2,4-tricarboxylate (R09565, EC 1.13.11.8). Catalysed by protocatechuate 4,5-dioxygenase, alpha chain: EP837_03493; protocatechuate 4,5-dioxygenase, beta chain: ligB.
  3-O-Methylgallate => 4-Carboxy-2-hydroxy-6-methoxy-6-oxohexa-2,4-dienoate. 3-O-Methylgallate + Oxygen <=> 4-Carboxy-2-hydroxy-6-methoxy-6-oxohexa-2,4-dienoate (R09272, EC 1.13.11.8). Catalysed by protocatechuate 4,5-dioxygenase, alpha chain: EP837_03493; protocatechuate 4,5-dioxygenase, beta chain: ligB.
  2-Hydroxy-2-hydropyrone-4,6-dicarboxylate + NAD+ <=> 2-Pyrone-4,6-dicarboxylate + NADH + H+ (R04278, EC 1.1.1.312). Catalysed by 2-hydroxy-4-carboxymuconate semialdehyde hemiacetal dehydrogenase: ligC (EP837_03495).
  2-Hydroxy-2-hydropyrone-4,6-dicarboxylate + NADP+ <=> 2-Pyrone-4,6-dicarboxylate + NADPH + H+ (R04279, EC 1.1.1.312). Catalysed by 2-hydroxy-4-carboxymuconate semialdehyde hemiacetal dehydrogenase: ligC.

This pathway is Aminobenzoate degradation - Sphingobium sp. EP60837.
KEGG pathway sphb00627
Class: Metabolism > Xenobiotics biodegradation and metabolism
